Vitamin B6 metabolism in Lactiplantibacillus xiangfangensis
Subsystem of Lactobacillus xiangfangensis strain LMG 26013 (Tjmoutinho/Lactobacillus), a genome-scale metabolic model of Lactiplantibacillus xiangfangensis. It holds 7 reactions and 5 genes.
The model file names no subsystems; reactions are grouped by the subsystem or pathway that their identifiers have in BiGG, VMH, KEGG or MetaCyc, so a group may be only a fragment of its pathway.

- H2O + NAD + D-Erythrose4-phosphate => NADH + 2 H+ + 4-Phosphoerythronate in the cytosol. D-erythrose 4-phosphate:NAD+ oxidoreductase (EC 1.2.1.72), encoded by 942150_._3_._peg_._213.
- ATP + Pyridoxal <=> ADP + Pyridoxal phosphate + H+ in the cytosol. ATP:pyridoxal 5'-phosphotransferase (EC 2.7.1.35), encoded by 942150_._3_._peg_._151 or 942150_._3_._peg_._342.
- H2O + 4-(Phosphonooxy)-threonine => Phosphate + 4-Hydroxy-L-threonine in the cytosol. O-Phospho-4-hydroxy-L-threonine phospho-lyase (adding water) (EC 4.2.3.1), encoded by 942150_._3_._peg_._959.
- ATP + Pyridoxol <=> ADP + H+ + Pyridoxine phosphate in the cytosol. ATP:pyridoxine 5'-phosphotransferase (EC 2.7.1.-, 2.7.1.35), encoded by 942150_._3_._peg_._151 or 942150_._3_._peg_._342.
- ATP + PM <=> ADP + H+ + Pyridoxamine phosphate in the cytosol. ATP:pyridoxal 5'-phosphotransferase (EC 2.7.1.35), encoded by 942150_._3_._peg_._151 or 942150_._3_._peg_._342.
- 2-Oxoglutarate + 4-(Phosphonooxy)-threonine <=> L-Glutamate + 2-Oxo-3-hydroxy-4-phosphobutanoate in the cytosol. O-Phospho-4-hydroxy-L-threonine:2-oxoglutarate aminotransferase (EC 2.6.1.52), encoded by 942150_._3_._peg_._2651.
- L-Glutamine + Glyceraldehyde3-phosphate + D-Ribulose5-phosphate => 3 H2O + Phosphate + Pyridoxal phosphate + L-Glutamate + H+ in the cytosol. Pyridoxal 5-phosphate synthase, no gene assigned.

Genes: 942150_._3_._peg_._213, 942150_._3_._peg_._151, 942150_._3_._peg_._342, 942150_._3_._peg_._959, 942150_._3_._peg_._2651